Terpenoid compounds metabolism in Leuconostoc mesenteroides subsp. mesenteroides ATCC 8293
Subsystem of Koduru2022 - Leuconostoc mesenteroides subsp. mesenteroides ATCC 8293 (EBI-BioModels/write-rest-api-manual), a genome-scale metabolic model of Leuconostoc mesenteroides subsp. mesenteroides ATCC 8293. It holds 31 reactions and 23 genes.

reaction | equation | compartment | EC | gene rule | PMID
acetyl-CoA C-acetyltransferase | 2 Acetyl-CoA <=> Acetoacetyl-CoA + CoA | cytoplasm | 2.3.1.9 | - | -
Hydroxymethylglutaryl CoA synthase | Acetoacetyl-CoA + Acetyl-CoA + H2O => CoA + H+ + Hydroxymethylglutaryl-CoA | cytoplasm | 4.1.3.5 | LEUM_RS05780 | -
Hydroxymethylglutaryl CoA reductase | 2 H+ + Hydroxymethylglutaryl-CoA + 2 NADPH => CoA + (R)-Mevalonate + 2 NADP+ | cytoplasm | 1.1.1.34 | LEUM_RS01620 | -
(R)-Mevalonate:NAD+ oxidoreductase (CoA-acetylating) | CoA + (R)-Mevalonate + 2 NAD+ => 2 H+ + Hydroxymethylglutaryl-CoA + 2 NADH | cytoplasm | 1.1.1.88 | LEUM_RS01620 | -
mevalonate kinase | ATP + (R)-Mevalonate => (R)-5-Phosphomevalonate + ADP + H+ | cytoplasm | 2.7.1.36 | mvk | -
phosphomevalonate kinase | (R)-5-Phosphomevalonate + ATP => (R)-5-Diphosphomevalonate + ADP | cytoplasm | 2.7.4.2 | LEUM_RS06770 | -
diphosphomevalonate decarboxylase | (R)-5-Diphosphomevalonate + ATP => ADP + CO2 + Isopentenyl diphosphate + Phosphate | cytoplasm | 4.1.1.33 | mvaD | -
Dimethylallyl-diphosphate:isopentenyl-diphosphate dimethylallyltranstransferase | Dimethylallyl diphosphate + Isopentenyl diphosphate <=> Geranyl diphosphate + Diphosphate | cytoplasm | 2.5.1.1 | LEUM_RS07840 | -
Geranyl-diphosphate:isopentenyl-diphosphate geranyltrans-transferase | Geranyl diphosphate + Isopentenyl diphosphate <=> (2E,6E)-farnesyl diphosphate + Diphosphate | cytoplasm | 2.5.1.10 | LEUM_RS07840 | -
Squalene synthase | 2 (2E,6E)-farnesyl diphosphate + H+ + NADPH <=> NADP+ + 2 Diphosphate + Squalene | cytoplasm | 2.5.1.21 | LEUM_RS05105 | -
geranylgeranyl diphosphate synthase | (2E,6E)-farnesyl diphosphate + Isopentenyl diphosphate => Geranylgeranyl diphosphate + Diphosphate | cytoplasm | 2.5.1.29 | LEUM_RS01075 | -
geranylgeranyl diphosphate synthase | (2E,6E)-farnesyl diphosphate + 5 Isopentenyl diphosphate => all-trans-Octaprenyl diphosphate + 5 Diphosphate | cytoplasm | 2.5.1.90 | LEUM_RS01075 and LEUM_RS07840 | -
1,4-dihydroxy-2-naphthoate octaprenyltransferase | 1,4-Dihydroxy-2-naphthoate + H+ + all-trans-Octaprenyl diphosphate => 2-Demethylmenaquinone + CO2 + Diphosphate | cytoplasm | 2.5.1.74 | LEUM_RS08565 | -
ubiquinone/menaquinone biosynthesis methyltransferase | 2-Demethylmenaquinone + S-Adenosyl-L-methionine => S-Adenosyl-L-homocysteine + H+ + Menaquinone | cytoplasm | 2.1.1.163 | ubiE | -
Undecaprenyl diphosphate synthase | (2E,6E)-farnesyl diphosphate + 8 Isopentenyl diphosphate => 8 Diphosphate + Undecaprenyl diphosphate | cytoplasm | 2.5.1.31 | LEUM_RS03340 | -
isopentenyl-diphosphate D-isomerase | Isopentenyl diphosphate <=> Dimethylallyl diphosphate | cytoplasm | 5.3.3.2 | fni | -
prenyl transferase | Farnesyl diphosphate + 4 Isopentenyl diphosphate => all trans Heptaprenyl diphosphate + 4 Diphosphate | cytoplasm | 2.5.1.29 | LEUM_RS01075 | -
1,4-dihydroxy-2-naphthoate octaprenyltransferase | 1,4-Dihydroxy-2-naphthoate + all trans Heptaprenyl diphosphate + NAD+ => 2-Demethylmenaquinone(7) + CO2 + NADH + Diphosphate | cytoplasm | 2.5.1.74 | LEUM_RS08565 or COBRAProtein513 | -
S adenosylmethione2 demethylmenaquinone methyltransferase | 2-Demethylmenaquinone(7) + S-Adenosyl-L-methionine => S-Adenosyl-L-homocysteine + H+ + Menaquinone 7 | cytoplasm | 2.1.1.163 | ubiE | -
Farnesyl diphosphate Isopentenyl diphosphate farnesyl cistransferase | Farnesyl diphosphate + Isopentenyl diphosphate => Diphosphate + Trans,trans,cis-Geranylgeranyl diphosphate | cytoplasm | 2.5.1.1 | LEUM_RS03340 | -
uroporphyrinogen decarboxylase (uroporphyrinogen III) | 4 H+ + Uroporphyrinogen III => 4 CO2 + Coproporphyrinogen III | cytoplasm | 4.1.1.37 | LEUM_RS00640 | -
uroporphyrinogen decarboxylase (uroporphyrinogen I) | 4 H+ + Uroporphyrinogen I => 4 CO2 + Coproporphyrinogen I | cytoplasm | 4.1.1.37 | LEUM_RS00640 | -
chorismate hydroxymutase | chorismate <=> Isochorismate | cytoplasm | 5.4.99.6 | LEUM_RS03655 | -
2-succinyl-6-hydroxy-2,4-cyclohexadiene 1-carboxylate synthase | 2-Oxoglutarate + H+ + Isochorismate => CO2 + 2-Succinyl-5-enolpyruvyl-6-hydroxy-3-cyclohexene-1-carboxylate | cytoplasm | 2.2.1.9 | menD | -
2-succinyl-6-hydroxy-2,4-cyclohexadiene-1-carboxylate synthase | 2-Succinyl-5-enolpyruvyl-6-hydroxy-3-cyclohexene-1-carboxylate => (1R,6R)-6-Hydroxy-2-succinylcyclohexa-2,4-diene-1-carboxylate + Pyruvate | cytoplasm | 4.2.99.20 | menH | -
O-succinylbenzoate synthase | (1R,6R)-6-Hydroxy-2-succinylcyclohexa-2,4-diene-1-carboxylate => H2O + 2-Succinylbenzoate | cytoplasm | 4.2.1.113 | menC | -
o-succinylbenzoate-CoA ligase | ATP + CoA + 2-Succinylbenzoate => AMP + Diphosphate + O-Succinylbenzoyl-CoA | cytoplasm | 6.2.1.26 | LEUM_RS09835 | -
naphthoate synthase | O-Succinylbenzoyl-CoA => CoA + 1,4-Dihydroxy-2-naphthoate | cytoplasm | 4.1.3.36 | menB | -
Adenosylcobyric acid synthase (glutamine-hydrolysing) | Adenosyl cobyrinate diamide + 4 ATP + 4 L-Glutamine + 4 H2O <=> Adenosyl-cobyric acid + 4 ADP + 4 L-Glutamate + 4 H+ + 4 Phosphate | cytoplasm | 6.3.5.10 | LEUM_RS08725 | -
protoporphyrinogen oxidase (aerobic) | 1.5 Oxygen + Protoporphyrinogen IX => 3 H2O + Protoporphyrin | cytoplasm | 1.3.3.4 | prmC | -
Ferrochelatase | Ferrous ion + Protoporphyrin => 2 H+ + Protoheme | cytoplasm | 4.99.1.1 | hemH | -

Genes: LEUM_RS01620, ubiE, menD, LEUM_RS05780, LEUM_RS07840, LEUM_RS05105, LEUM_RS01075, LEUM_RS03340, LEUM_RS08565, mvk, LEUM_RS06770, mvaD, LEUM_RS00640, menB, menC, menH, hemH, fni, LEUM_RS03655, LEUM_RS09835, LEUM_RS08725, COBRAProtein513, prmC